cis-genanyl-CoA degradation in an organism or community that the file does not name
Subsystem of SGB_021 (petemeng/metagenomics-best-practices), a genome-scale metabolic model of an organism or community that the file does not name. It holds 3 reactions and 1 gene.

- ATP + CoA + Acetate => PPi + H+ + AMP + Acetyl-CoA in the cytosol. Acetate:CoA ligase (AMP-forming) (EC 6.2.1.1), encoded by SGB_021__k141_25938_7. KEGG R00235; MetaNetX MNXR95413.
- ATP + Acetate => PPi + Acetyl adenylate in the cytosol. ATP:acetate adenylyltransferase (EC 6.2.1.1), encoded by SGB_021__k141_25938_7. KEGG R00316; MetaNetX MNXR105307.
- CoA + Acetyl adenylate => H+ + AMP + Acetyl-CoA in the cytosol. acetyl adenylate:CoA acetyltransferase (EC 6.2.1.1), encoded by SGB_021__k141_25938_7. KEGG R00236; MetaNetX MNXR105304.